Limonene and pinene degradation in Candidatus Nitrospira defluvii
Subsystem of Path2Models BMID000000141150, a genome-scale metabolic model of Candidatus Nitrospira defluvii. It holds 3 reactions and 2 genes.
The model assigns no subsystems; reactions are grouped by the KEGG pathway of their KEGG reaction, so a group may be only a fragment of its pathway. Arrows are two-way because the pipeline did not curate directions.

- H2O + perillyl aldehyde + NAD(+) <-> 2 H(+) + NADH(2-) + perillate in the intracellular. Aldehyde:NAD+ oxidoreductase (EC 1.2.1.3), encoded by NIDE4062.
- 3-Hydroxy-2,6-dimethyl-5-methylene-heptanoyl-CoA <-> trans-2-Methyl-5-isopropylhexa-2,5-dienoyl-CoA + H2O in the intracellular. trans-2-Methyl-5-isopropylhexa-2,5-dienoyl-CoA hydro-lyase (EC 4.2.1.17), encoded by NIDE3103.
- 3-Hydroxy-2,6-dimethyl-5-methylene-heptanoyl-CoA <-> cis-2-Methyl-5-isopropylhexa-2,5-dienoyl-CoA + H2O in the intracellular. cis-2-Methyl-5-isopropylhexa-2,5-dienoyl-CoA hydro-lyase (EC 4.2.1.17), encoded by NIDE3103.